Pathway: Ubiquinone and other terpenoid-quinone biosynthesis - Tissierella sp. Yu-01
KEGG pathway tis00130
Organism: Tissierella sp. Yu-01 (Prokaryotes > Bacteria > other Bacillota > Tissierella)
Genes are placed on KEGG's reference pathway by orthology. The organism may not use every step.
Class: Metabolism > Metabolism of cofactors and vitamins

[Reactions]
  4-Hydroxy-3-polyprenylbenzoate => 2-Polyprenylphenol. 2-Polyprenylphenol + CO2 <=> 4-Hydroxy-3-polyprenylbenzoate (R04985, EC 4.1.1.98). Catalysed by flavin prenyltransferase: P3962_08870.
  Phylloquinone => Phylloquinol. Phylloquinone + NADH + H+ <=> Phylloquinol + NAD+ (R03816, EC 1.6.5.2). Catalysed by NAD(P)H dehydrogenase (quinone): wrbA (P3962_12075).
  Menaquinone => Menaquinol. Menaquinone + H+ + NADH <=> Menaquinol + NAD+ (R02964, EC 1.6.5.2). Catalysed by NAD(P)H dehydrogenase (quinone): wrbA.
